Organism: Mus musculus
Category: Metabolic
Propagated by homology from PW038919

## Description
A triglyceride (TG, triacylglycerol, TAG, or triacylglyceride) is an ester derived from glycerol and three fatty acids. Triglycerides are the main constituents of body fat in humans and other animals, as well as vegetable fat. They are also present in the blood to enable the bidirectional transference of adipose fat and blood glucose from the liver, and are a major component of human skin oils (Wikipedia). De novo biosynthesis of triglycerides is also known as the phosphatidic acid pathway, and it is mainly associated with the liver and adipose tissue. All membrane-localized enzymes are coloured dark green in the image. First, dihydroxyacetone phosphate (or glycerone phosphate) from glycolysis is used by the cytosolic enzyme glycerol-3-phosphate dehydrogenase [NAD(+)] to synthesize sn-glycerol 3-phosphate. Second, the mitochondrial outer membrane enzyme glycerol-3-phosphate acyltransferase esterifies an acyl-group to the sn-1 position of sn-glycerol 3-phosphate to form 1-acyl-sn-glycerol 3-phosphate (lysophosphatidic acid or LPA). The next three steps are localized to the endoplasmic reticulum membrane. The enzyme 1-acyl-sn-glycerol-3-phosphate acyltransferase converts LPA into phosphatidic acid (1,2-diacyl-sn-glycerol 3-phosphate) by esterifying an acyl-group to the sn-2 position of the glycerol backbone. Next, magnesium-dependent phosphatidate phosphatase catalyzes the conversion of phosphatidic acid into diacylglycerol. Last, the enzyme diacylglycerol O-acyltransferase synthesizes triacylglycerol from diacylglycerol and a fatty acyl-CoA.

## Steps
1. NADH + Dihydroxyacetone phosphate + Hydrogen Ion => NAD + Glycerol 3-phosphate; enzyme: Glycerol-3-phosphate dehydrogenase [NAD(+)], cytoplasmic (Gpd1)
2. Anteisoheneicosanoyl-CoA + Glycerol 3-phosphate => Coenzyme A + LPA(a-21:0/0:0); enzyme: Glycerol-3-phosphate acyltransferase 1, mitochondrial (Gpam)
3. Transport: LPA(a-21:0/0:0) [Mitochondrial Outer Membrane] => LPA(a-21:0/0:0) [Endoplasmic Reticulum Membrane]
4. Palmityl-CoA + LPA(a-21:0/0:0) => Coenzyme A + PA(a-21:0/16:0); enzyme: 1-acyl-sn-glycerol-3-phosphate acyltransferase beta (Agpat2)
5. Water + PA(a-21:0/16:0) => DG(a-21:0/16:0/0:0) + Phosphate; enzyme: Phosphatidate phosphatase LPIN1 (Lpin1)
6. DG(a-21:0/16:0/0:0) + Palmityl-CoA => Coenzyme A + TG(a-21:0/16:0/16:0); enzyme: Diacylglycerol O-acyltransferase 1 (Dgat1)

## Linked pathways
Glycolysis via Dihydroxyacetone phosphate

## Proteins
Diacylglycerol O-acyltransferase 1 (Dgat1, Q9Z2A7); Glycerol-3-phosphate acyltransferase 1, mitochondrial (Gpam, Q61586); Phosphatidate phosphatase LPIN1 (Lpin1, Q91ZP3); 1-acyl-sn-glycerol-3-phosphate acyltransferase beta (Agpat2, Q8K3K7); Glycerol-3-phosphate dehydrogenase [NAD(+)], cytoplasmic (Gpd1, P13707)

## Metabolites
Anteisoheneicosanoyl-CoA; Coenzyme A; DG(a-21:0/16:0/0:0); Dihydroxyacetone phosphate; Glycerol 3-phosphate; Hydrogen Ion; LPA(a-21:0/0:0); NAD; NADH; PA(a-21:0/16:0); Palmityl-CoA; Phosphate; TG(a-21:0/16:0/16:0); Water

## References
PMID 8944226

Pathway: De Novo Triacylglycerol Biosynthesis TG(a-21:0/16:0/16:0) (SMP0103141, PW104181)